Organism: Rattus norvegicus
Category: Metabolic

## Summary
A triglyceride (TG, triacylglycerol, TAG, or triacylglyceride) is an ester derived from glycerol and three fatty acids. Triglycerides are the main constituents of body fat in humans and other animals, as well as vegetable fat. They are also present in the blood to enable the bidirectional transference of adipose fat and blood glucose from the liver, and are a major component of human skin oils (Wikipedia). De novo biosynthesis of triglycerides is also known as the phosphatidic acid pathway, and it is mainly associated with the liver and adipose tissue. All membrane-localized enzymes are coloured dark green in the image. First, dihydroxyacetone phosphate (or glycerone phosphate) from glycolysis is used by the cytosolic enzyme glycerol-3-phosphate dehydrogenase [NAD(+)] to synthesize sn-glycerol 3-phosphate. Second, the mitochondrial outer membrane enzyme glycerol-3-phosphate acyltransferase esterifies an acyl-group to the sn-1 position of sn-glycerol 3-phosphate to form 1-acyl-sn-glycerol 3-phosphate (lysophosphatidic acid or LPA). The next three steps are localized to the endoplasmic reticulum membrane. The enzyme 1-acyl-sn-glycerol-3-phosphate acyltransferase converts LPA into phosphatidic acid (1,2-diacyl-sn-glycerol 3-phosphate) by esterifying an acyl-group to the sn-2 position of the glycerol backbone. Next, magnesium-dependent phosphatidate phosphatase catalyzes the conversion of phosphatidic acid into diacylglycerol. Last, the enzyme diacylglycerol O-acyltransferase synthesizes triacylglycerol from diacylglycerol and a fatty acyl-CoA.

## Reactions
1. NADH + Dihydroxyacetone phosphate + Hydrogen Ion => NAD + Glycerol 3-phosphate; catalysed by Glycerol-3-phosphate dehydrogenase [NAD(+)], cytoplasmic (Gpd1l)
2. Glycerol 3-phosphate + cis-Vaccenoyl-CoA => Coenzyme A + LPA(18:1(11Z)/0:0); catalysed by Glycerol-3-phosphate acyltransferase 2, mitochondrial (Gpat2)
3. Transport: LPA(18:1(11Z)/0:0) [Mitochondrial Outer Membrane] => LPA(18:1(11Z)/0:0) [Endoplasmic Reticulum Membrane]
4. Linoleoyl-CoA + LPA(18:1(11Z)/0:0) => Coenzyme A + PA(18:1(11Z)/18:2(9Z,12Z)); catalysed by 1-acylglycerol-3-phosphate O-acyltransferase 1
5. Water + PA(18:1(11Z)/18:2(9Z,12Z)) => DG(18:1(11Z)/18:2(9Z,12Z)/0:0) + Phosphate; catalysed by Lipin 2
6. DG(18:1(11Z)/18:2(9Z,12Z)/0:0) + alpha-Linolenoyl-CoA => Coenzyme A + TG(18:1(11Z)/18:2(9Z,12Z)/18:3(9Z,12Z,15Z)); catalysed by Diacylglycerol O-acyltransferase (Dgat1)

## Linked pathways
Glycolysis via Dihydroxyacetone phosphate

## Proteins
Glycerol-3-phosphate dehydrogenase [NAD(+)] (Gpd1l, D3ZAP9); Glycerol-3-phosphate acyltransferase 2, mitochondrial (Gpat2, D3ZI76); 1-acylglycerol-3-phosphate O-acyltransferase 1; Lipin 2; Diacylglycerol O-acyltransferase 1 (Dgat1, Q9ERM3)

## Metabolites
Coenzyme A; DG(18:1(11Z)/18:2(9Z,12Z)/0:0); Dihydroxyacetone phosphate; Glycerol 3-phosphate; Hydrogen Ion; LPA(18:1(11Z)/0:0); Linoleoyl-CoA; NAD; NADH; PA(18:1(11Z)/18:2(9Z,12Z)); Phosphate; TG(18:1(11Z)/18:2(9Z,12Z)/18:3(9Z,12Z,15Z)); Water; alpha-Linolenoyl-CoA; cis-Vaccenoyl-CoA

Pathway: De Novo Triacylglycerol Biosynthesis TG(18:1(11Z)/18:2(9Z,12Z)/18:3(9Z,12Z,15Z)) (SMP0090165, PW091185)